Purine metabolism - Enterobacter sp. YSU
KEGG pathway enty00230
Organism: Enterobacter sp. YSU (Prokaryotes > Bacteria > Enterobacteria > Enterobacter)
Projected from a reference pathway through KEGG orthologs, so not all of it need apply to this organism.
Only part of this genome's gene assignments is listed here.
Class: Metabolism > Nucleotide metabolism

## De novo purine biosynthesis, PRPP + glutamine => IMP (module M00048, complete in this genome)
1) 5-Phospho-alpha-D-ribose 1-diphosphate + L-Glutamine => 5-Phosphoribosylamine. 5-Phosphoribosylamine + Diphosphate + L-Glutamate <=> L-Glutamine + 5-Phospho-alpha-D-ribose 1-diphosphate + H2O (R01072, EC 2.4.2.14). Catalysed by amidophosphoribosyltransferase: purF (H2Z33_15620).
2) 5-Phosphoribosylamine => 5'-Phosphoribosylglycinamide. ATP + 5-Phosphoribosylamine + Glycine <=> ADP + Orthophosphate + 5'-Phosphoribosylglycinamide (R04144, EC 6.3.4.13). Catalysed by phosphoribosylamine---glycine ligase: purD (H2Z33_06405).
3) 5'-Phosphoribosylglycinamide => 5'-Phosphoribosyl-N-formylglycinamide. 10-Formyltetrahydrofolate + 5'-Phosphoribosylglycinamide <=> Tetrahydrofolate + 5'-Phosphoribosyl-N-formylglycinamide (R04325, EC 2.1.2.2). Catalysed by phosphoribosylglycinamide formyltransferase 1: purN (H2Z33_15090).
4) 5'-Phosphoribosyl-N-formylglycinamide => 2-(Formamido)-N1-(5'-phosphoribosyl)acetamidine. ATP + 5'-Phosphoribosyl-N-formylglycinamide + L-Glutamine + H2O <=> ADP + Orthophosphate + 2-(Formamido)-N1-(5'-phosphoribosyl)acetamidine + L-Glutamate (R04463, EC 6.3.5.3). Catalysed by phosphoribosylformylglycinamidine synthase: purL (H2Z33_14765).
5) 2-(Formamido)-N1-(5'-phosphoribosyl)acetamidine => Aminoimidazole ribotide. ATP + 2-(Formamido)-N1-(5'-phosphoribosyl)acetamidine <=> ADP + Orthophosphate + Aminoimidazole ribotide (R04208, EC 6.3.3.1). Catalysed by phosphoribosylformylglycinamidine cyclo-ligase: purM (H2Z33_15095).
6) Aminoimidazole ribotide => 5-Carboxyamino-1-(5-phospho-D-ribosyl)imidazole. ATP + Aminoimidazole ribotide + HCO3- <=> ADP + Orthophosphate + 5-Carboxyamino-1-(5-phospho-D-ribosyl)imidazole (R07404, EC 6.3.4.18). Catalysed by 5-(carboxyamino)imidazole ribonucleotide synthase: purK (H2Z33_02260).
7) 5-Carboxyamino-1-(5-phospho-D-ribosyl)imidazole <=> 1-(5-Phospho-D-ribosyl)-5-amino-4-imidazolecarboxylate (R07405, EC 5.4.99.18). Catalysed by 5-(carboxyamino)imidazole ribonucleotide mutase: purE (H2Z33_02255).
8) 1-(5-Phospho-D-ribosyl)-5-amino-4-imidazolecarboxylate <=> 1-(5'-Phosphoribosyl)-5-amino-4-(N-succinocarboxamide)-imidazole. ATP + 1-(5-Phospho-D-ribosyl)-5-amino-4-imidazolecarboxylate + L-Aspartate <=> ADP + Orthophosphate + 1-(5'-Phosphoribosyl)-5-amino-4-(N-succinocarboxamide)-imidazole (R04591, EC 6.3.2.6). Catalysed by phosphoribosylaminoimidazole-succinocarboxamide synthase: purC (H2Z33_15175).
9) 1-(5'-Phosphoribosyl)-5-amino-4-(N-succinocarboxamide)-imidazole <=> 1-(5'-Phosphoribosyl)-5-amino-4-imidazolecarboxamide. 1-(5'-Phosphoribosyl)-5-amino-4-(N-succinocarboxamide)-imidazole <=> Fumarate + 1-(5'-Phosphoribosyl)-5-amino-4-imidazolecarboxamide (R04559, EC 4.3.2.2). Catalysed by adenylosuccinate lyase: purB (H2Z33_22065).
10) 1-(5'-Phosphoribosyl)-5-amino-4-imidazolecarboxamide => 1-(5'-Phosphoribosyl)-5-formamido-4-imidazolecarboxamide. 10-Formyltetrahydrofolate + 1-(5'-Phosphoribosyl)-5-amino-4-imidazolecarboxamide <=> Tetrahydrofolate + 1-(5'-Phosphoribosyl)-5-formamido-4-imidazolecarboxamide (R04560, EC 2.1.2.3). Catalysed by phosphoribosylaminoimidazolecarboxamide formyltransferase / IMP cyclohydrolase: purH (H2Z33_06400).
11) 1-(5'-Phosphoribosyl)-5-formamido-4-imidazolecarboxamide <=> IMP. IMP + H2O <=> 1-(5'-Phosphoribosyl)-5-formamido-4-imidazolecarboxamide (R01127, EC 3.5.4.10). Catalysed by phosphoribosylaminoimidazolecarboxamide formyltransferase / IMP cyclohydrolase: purH.

## Guanine ribonucleotide biosynthesis, IMP => GDP,GTP (module M00050, complete in this genome)
1) IMP => Xanthosine 5'-phosphate. IMP + NAD+ + H2O <=> Xanthosine 5'-phosphate + NADH + H+ (R01130, EC 1.1.1.205). Catalysed by IMP dehydrogenase: guaB (H2Z33_15005).
2) Xanthosine 5'-phosphate => GMP. ATP + Xanthosine 5'-phosphate + Ammonia <=> AMP + Diphosphate + GMP (R01230, EC 6.3.5.2). Catalysed by GMP synthase (glutamine-hydrolysing): guaA (H2Z33_15010). Alternatively: ATP + Xanthosine 5'-phosphate + L-Glutamine + H2O <=> AMP + Diphosphate + GMP + L-Glutamate (R01231, EC 6.3.5.2). Catalysed by GMP synthase (glutamine-hydrolysing): guaA.
3) GMP <=> GDP. ATP + GMP <=> ADP + GDP (R00332, EC 2.7.4.8). Catalysed by guanylate kinase: gmk (H2Z33_07195).
4) GDP <=> GTP. ATP + GDP <=> ADP + GTP (R00330, EC 2.7.4.6). Catalysed by nucleoside-diphosphate kinase: ndk (H2Z33_14935).

## Deoxyribonucleotide biosynthesis, ADP/GDP/CDP/UDP => dATP/dGTP/dCTP/dUTP (module M00053, complete in this genome)
1) ADP => dADP. dADP + Thioredoxin disulfide + H2O <=> Thioredoxin + ADP (R02017, EC 1.17.4.1). Catalysed by ribonucleoside-diphosphate reductase alpha chain: nrdE (H2Z33_13925), nrdA (H2Z33_15950); ribonucleoside-diphosphate reductase beta chain: nrdF (H2Z33_13920), nrdB (H2Z33_15945).
2) dADP <=> dATP. ATP + dADP <=> ADP + dATP (R01137, EC 2.7.4.6). Catalysed by nucleoside-diphosphate kinase: ndk.
3) New starting compound: GDP => dGDP. dGDP + Thioredoxin disulfide + H2O <=> GDP + Thioredoxin (R02019, EC 1.17.4.1). Catalysed by ribonucleoside-diphosphate reductase alpha chain: nrdE, nrdA; ribonucleoside-diphosphate reductase beta chain: nrdF, nrdB.
4) dGDP <=> dGTP. ATP + dGDP <=> ADP + dGTP (R01857, EC 2.7.4.6). Catalysed by nucleoside-diphosphate kinase: ndk.
5) New starting compound: CDP => dCDP. dCDP + Thioredoxin disulfide + H2O <=> Thioredoxin + CDP (R02024, EC 1.17.4.1). Catalysed by ribonucleoside-diphosphate reductase alpha chain: nrdE, nrdA; ribonucleoside-diphosphate reductase beta chain: nrdF, nrdB.
6) dCDP => dCTP. ATP + dCDP <=> ADP + dCTP (R02326, EC 2.7.4.6). Catalysed by nucleoside-diphosphate kinase: ndk.
7) New starting compound: UDP => dUDP. dUDP + Thioredoxin disulfide + H2O <=> Thioredoxin + UDP (R02018, EC 1.17.4.1). Catalysed by ribonucleoside-diphosphate reductase alpha chain: nrdE, nrdA; ribonucleoside-diphosphate reductase beta chain: nrdF, nrdB.
8) dUDP => dUTP. ATP + dUDP <=> ADP + dUTP (R02331, EC 2.7.4.6). Catalysed by nucleoside-diphosphate kinase: ndk.

## Adenine ribonucleotide biosynthesis, IMP => ADP,ATP (module M00049, complete in this genome)
1) IMP => N6-(1,2-Dicarboxyethyl)-AMP. Reaction R01135.
2) N6-(1,2-Dicarboxyethyl)-AMP => AMP. N6-(1,2-Dicarboxyethyl)-AMP <=> Fumarate + AMP (R01083, EC 4.3.2.2). Catalysed by adenylosuccinate lyase: purB.
3) AMP <=> ADP. ATP + AMP <=> 2 ADP (R00127, EC 2.7.4.3). Catalysed by adenylate kinase: adk (H2Z33_02370).
4) ADP <=> ATP. ATP + NDP <=> ADP + Nucleoside triphosphate (R00331, EC 2.7.4.6). Catalysed by nucleoside-diphosphate kinase: ndk.

## Adenine ribonucleotide degradation, AMP => Urate (module M00958, partly present)
1) AMP => IMP. Reaction R00181.
2) IMP => Inosine. IMP + H2O <=> Inosine + Orthophosphate (R01126, EC 3.1.3.5, 3.1.3.-). Catalysed by 5'-nucleotidase: nagD (H2Z33_01415); 5'/3'-nucleotidase: surE (H2Z33_13560); GMP/IMP 5'-nucleotidase: yrfG (H2Z33_10015).
3) From the substrate of step 1: AMP => Adenosine. AMP + H2O <=> Adenosine + Orthophosphate (R00183, EC 3.1.3.5). Catalysed by 5'-nucleotidase: nagD; 5'/3'-nucleotidase: surE.
4) Adenosine => Inosine. Adenosine + H2O <=> Inosine + Ammonia (R01560, EC 3.5.4.4). Catalysed by adenosine deaminase: add (H2Z33_21070).
5) Inosine <=> Hypoxanthine. Inosine + Orthophosphate <=> Hypoxanthine + alpha-D-Ribose 1-phosphate (R01863, EC 2.4.2.1). Catalysed by purine-nucleoside phosphorylase: deoD (H2Z33_04775); purine/pyrimidine-nucleoside phosphorylase: ppnP (H2Z33_02900).
6) Hypoxanthine => Xanthine. Reaction R01768 or R01769.
7) Xanthine => Urate. Reaction R02103 or R02107.

## Guanine ribonucleotide degradation, GMP => Urate (module M00959, partly present)
1) GMP => Guanosine. GMP + H2O <=> Guanosine + Orthophosphate (R01227, EC 3.1.3.5, 3.1.3.-). Catalysed by 5'-nucleotidase: nagD; 5'/3'-nucleotidase: surE; GMP/IMP 5'-nucleotidase: yrfG.
2) Guanosine <=> Guanine. Guanosine + Orthophosphate <=> Guanine + alpha-D-Ribose 1-phosphate (R02147, EC 2.4.2.1). Catalysed by purine-nucleoside phosphorylase: deoD; purine/pyrimidine-nucleoside phosphorylase: ppnP.
3) Guanine => Xanthine. Reaction R01676.
4) Xanthine => Urate. Reaction R02103 or R02107.

## Further reactions
5-Hydroxyisourate => 5-Hydroxy-2-oxo-4-ureido-2,5-dihydro-1H-imidazole-5-carboxylate. 5-Hydroxyisourate + H2O <=> 5-Hydroxy-2-oxo-4-ureido-2,5-dihydro-1H-imidazole-5-carboxylate (R06601, EC 3.5.2.17). Catalysed by 5-hydroxyisourate hydrolase: uraH (H2Z33_07355).
D-Ribose 5-phosphate => 5-Phospho-alpha-D-ribose 1-diphosphate. ATP + D-Ribose 5-phosphate <=> AMP + 5-Phospho-alpha-D-ribose 1-diphosphate (R01049, EC 2.7.6.1). Catalysed by ribose-phosphate pyrophosphokinase: prs (H2Z33_18335).
1-(5'-Phosphoribosyl)-5-amino-4-imidazolecarboxamide <=> 5-Amino-4-imidazolecarboxyamide. 1-(5'-Phosphoribosyl)-5-amino-4-imidazolecarboxamide + Diphosphate <=> 5-Amino-4-imidazolecarboxyamide + 5-Phospho-alpha-D-ribose 1-diphosphate (R04378, EC 2.4.2.7). Catalysed by adenine phosphoribosyltransferase: apt (H2Z33_02395).
AMP => Adenine. AMP + H2O <=> Adenine + D-Ribose 5-phosphate (R00182, EC 3.2.2.4). Catalysed by pyrimidine/purine-5'-nucleotide nucleosidase: ppnN (H2Z33_13375).
Hypoxanthine => IMP. IMP + Diphosphate <=> Hypoxanthine + 5-Phospho-alpha-D-ribose 1-diphosphate (R01132, EC 2.4.2.8). Catalysed by hypoxanthine phosphoribosyltransferase: hpt (H2Z33_04120).
Adenine <=> Deoxyadenosine. Deoxyadenosine + Orthophosphate <=> Adenine + 2-Deoxy-D-ribose 1-phosphate (R02557, EC 2.4.2.1). Catalysed by purine-nucleoside phosphorylase: deoD.
dAMP <=> dADP. ATP + dAMP <=> ADP + dADP (R01547, EC 2.7.4.3). Catalysed by adenylate kinase: adk.
dAMP <=> Deoxyadenosine. dAMP + H2O <=> Deoxyadenosine + Orthophosphate (R02088, EC 3.1.3.5, 3.1.3.89). Catalysed by 5'-nucleotidase: nagD; 5'/3'-nucleotidase: surE; 5'-deoxynucleotidase: yfbR (H2Z33_15750).
Deoxyadenosine => Deoxyinosine. Deoxyadenosine + H2O <=> Deoxyinosine + Ammonia (R02556, EC 3.5.4.4). Catalysed by adenosine deaminase: add.
Deoxyinosine <=> Hypoxanthine. Deoxyinosine + Orthophosphate <=> Hypoxanthine + 2-Deoxy-D-ribose 1-phosphate (R02748, EC 2.4.2.1). Catalysed by purine-nucleoside phosphorylase: deoD.
AMP <=> Adenine. AMP + Diphosphate <=> Adenine + 5-Phospho-alpha-D-ribose 1-diphosphate (R00190, EC 2.4.2.7). Catalysed by adenine phosphoribosyltransferase: apt.
Adenosine <=> Adenine. Adenosine + Orthophosphate <=> Adenine + alpha-D-Ribose 1-phosphate (R01561, EC 2.4.2.1). Catalysed by purine-nucleoside phosphorylase: deoD; purine/pyrimidine-nucleoside phosphorylase: ppnP.
Xanthine => Xanthosine 5'-phosphate. Xanthosine 5'-phosphate + Diphosphate <=> Xanthine + 5-Phospho-alpha-D-ribose 1-diphosphate (R02142, EC 2.4.2.22, 2.4.2.8). Catalysed by hypoxanthine phosphoribosyltransferase: hpt; xanthine phosphoribosyltransferase: gpt (H2Z33_03570).
Xanthosine 5'-phosphate => Xanthosine. Xanthosine 5'-phosphate + H2O <=> Xanthosine + Orthophosphate (R02719, EC 3.1.3.5). Catalysed by 5'-nucleotidase: nagD; 5'/3'-nucleotidase: surE.
Xanthosine <=> Xanthine. Xanthosine + Orthophosphate <=> Xanthine + alpha-D-Ribose 1-phosphate (R02297, EC 2.4.2.1). Catalysed by purine-nucleoside phosphorylase: deoD; purine/pyrimidine-nucleoside phosphorylase: ppnP.
Urea => HCO3- + Ammonia. Urea + 2 H2O <=> HCO3- + 2 Ammonia (R13420, EC 3.5.1.5). Catalysed by urease subunit alpha: ureC (H2Z33_11805).
P1,P4-Bis(5'-adenosyl)tetraphosphate => ADP. P1,P4-Bis(5'-adenosyl)tetraphosphate + H2O <=> 2 ADP (R00125, EC 3.6.1.41). Catalysed by bis(5'-nucleosyl)-tetraphosphatase (symmetrical): apaH (H2Z33_04500).
ATP => AMP. ATP + H2O <=> AMP + Diphosphate (R00087, EC 3.6.1.9). Catalysed by nucleoside triphosphate diphosphatase: mazG (H2Z33_13440).
ATP => 3',5'-Cyclic AMP. ATP <=> 3',5'-Cyclic AMP + Diphosphate (R00089, EC 4.6.1.1). Catalysed by adenylate cyclase, class 1: cyaA (H2Z33_06835).
3',5'-Cyclic AMP => AMP. 3',5'-Cyclic AMP + H2O <=> AMP (R00191, EC 3.1.4.53). Catalysed by 3',5'-cyclic-AMP phosphodiesterase: cpdA (H2Z33_11935).
ATP => dATP. ATP + Formate <=> dATP + CO2 + H2O (R11634, EC 1.1.98.6). Catalysed by ribonucleoside-triphosphate reductase (formate): nrdD (H2Z33_05485).
Guanine => GMP. GMP + Diphosphate <=> Guanine + 5-Phospho-alpha-D-ribose 1-diphosphate (R01229, EC 2.4.2.22, 2.4.2.8). Catalysed by hypoxanthine phosphoribosyltransferase: hpt; xanthine phosphoribosyltransferase: gpt.
dGMP <=> Deoxyguanosine. dGMP + H2O <=> Deoxyguanosine + Orthophosphate (R01968, EC 3.1.3.5, 3.1.3.89). Catalysed by 5'-nucleotidase: nagD; 5'/3'-nucleotidase: surE; 5'-deoxynucleotidase: yfbR.
dGMP <=> dGDP. ATP + dGMP <=> ADP + dGDP (R02090, EC 2.7.4.8). Catalysed by guanylate kinase: gmk.
N6-Succino-2-amino-2'-deoxyadenylate => dZMP. N6-Succino-2-amino-2'-deoxyadenylate <=> dZMP + Fumarate (R12851, EC 4.3.2.2). Catalysed by adenylosuccinate lyase: purB.
dZMP => dZDP. dZMP + ATP <=> dZDP + ADP (R12852, EC 2.7.4.8). Catalysed by guanylate kinase: gmk.
dZDP => dZTP. dZDP + ATP <=> dZTP + ADP (R12853, EC 2.7.4.6). Catalysed by nucleoside-diphosphate kinase: ndk.
Deoxyguanosine <=> Guanine. Deoxyguanosine + Orthophosphate <=> Guanine + 2-Deoxy-D-ribose 1-phosphate (R01969, EC 2.4.2.1). Catalysed by purine-nucleoside phosphorylase: deoD.
dGTP => Deoxyguanosine. dGTP + H2O <=> Deoxyguanosine + Triphosphate (R01856, EC 3.1.5.1). Catalysed by dGTPase: dgt (H2Z33_03930).
GTP => GMP. GTP + H2O <=> GMP + Diphosphate (R00426, EC 3.6.1.9). Catalysed by nucleoside triphosphate diphosphatase: mazG.
GTP => Guanosine 3'-diphosphate 5'-triphosphate. ATP + GTP <=> AMP + Guanosine 3'-diphosphate 5'-triphosphate (R00429, EC 2.7.6.5). Catalysed by GTP pyrophosphokinase: relA (H2Z33_13435); GTP diphosphokinase / guanosine-3',5'-bis(diphosphate) 3'-diphosphatase: spoT (H2Z33_07205).
Guanosine 3'-diphosphate 5'-triphosphate <=> Guanosine 3',5'-bis(diphosphate). Guanosine 3'-diphosphate 5'-triphosphate + H2O <=> Guanosine 3',5'-bis(diphosphate) + Orthophosphate (R03409, EC 3.6.1.11, 3.6.1.40). Catalysed by exopolyphosphatase / guanosine-5'-triphosphate,3'-diphosphate pyrophosphatase: gppA (H2Z33_06950), ppx (H2Z33_15080).
Guanosine 3',5'-bis(diphosphate) <=> GDP. Guanosine 3',5'-bis(diphosphate) + H2O <=> GDP + Diphosphate (R00336, EC 3.1.7.2). Catalysed by GTP diphosphokinase / guanosine-3',5'-bis(diphosphate) 3'-diphosphatase: spoT.
GTP => 3',5'-Cyclic GMP. GTP <=> 3',5'-Cyclic GMP + Diphosphate (R00434, EC 4.6.1.1). Catalysed by adenylate cyclase, class 1: cyaA.
GTP => dGTP. GTP + Formate <=> dGTP + CO2 + H2O (R11633, EC 1.1.98.6). Catalysed by ribonucleoside-triphosphate reductase (formate): nrdD.
ITP => IDP. ITP + H2O <=> IDP + Orthophosphate (R00719, EC 3.6.1.73). Catalysed by inosine/xanthosine triphosphatase: yjjX (H2Z33_04720).
IDP <=> ITP. ATP + IDP <=> ADP + ITP (R00722, EC 2.7.4.6). Catalysed by nucleoside-diphosphate kinase: ndk.
ITP => IMP. ITP + H2O <=> IMP + Diphosphate (R00720, EC 3.6.1.66, 3.6.1.8). Catalysed by nucleoside triphosphate diphosphatase: mazG.
ADP-ribose => D-Ribose 5-phosphate. ADP-ribose + H2O <=> AMP + D-Ribose 5-phosphate (R01054, EC 3.6.1.13, 3.6.1.-). Catalysed by ADP-ribose diphosphatase: nudF (H2Z33_11925); ADP compounds hydrolase: nudE (H2Z33_10025).
alpha-D-Ribose 1-phosphate <=> D-Ribose 5-phosphate (R01057, EC 5.4.2.2, 5.4.2.7). Catalysed by phosphoglucomutase: pgm (H2Z33_01345); phosphopentomutase: deoB (H2Z33_04780).
dIDP <=> dITP. ATP + dIDP <=> ADP + dITP (R03530, EC 2.7.4.6). Catalysed by nucleoside-diphosphate kinase: ndk.
3'-AMP => Adenosine. 3'-AMP + H2O <=> Adenosine + Orthophosphate (R01562, EC 3.1.3.6). Catalysed by 5'/3'-nucleotidase: surE.
Guanosine 3'-phosphate => Guanosine. Guanosine 3'-phosphate + H2O <=> Guanosine + Orthophosphate (R02148, EC 3.1.3.6). Catalysed by 5'/3'-nucleotidase: surE.
Sulfate => Adenylyl sulfate. ATP + Sulfate <=> Diphosphate + Adenylyl sulfate (R00529, EC 2.7.7.4). Catalysed by sulfate adenylyltransferase subunit 1: cysN (H2Z33_13525); sulfate adenylyltransferase subunit 2: cysD (H2Z33_13520).
Adenylyl sulfate => 3'-Phosphoadenylyl sulfate. ATP + Adenylyl sulfate <=> ADP + 3'-Phosphoadenylyl sulfate (R00509, EC 2.7.1.25). Catalysed by adenylylsulfate kinase: cysC (H2Z33_13530).

## Modules complete in this genome
De novo purine biosynthesis, PRPP + glutamine => IMP (M00048)
Adenine ribonucleotide biosynthesis, IMP => ADP,ATP (M00049)
Guanine ribonucleotide biosynthesis, IMP => GDP,GTP (M00050)
Deoxyribonucleotide biosynthesis, ADP/GDP/CDP/UDP => dATP/dGTP/dCTP/dUTP (M00053)
PRPP biosynthesis, ribose-5P => PRPP (M00005)
